Toluene degradation - Bradyrhizobium brasilense 5G1B
KEGG pathway baut00623
Organism: Bradyrhizobium brasilense 5G1B (Prokaryotes > Bacteria > Alphaproteobacteria > Bradyrhizobium)
Projected from a reference pathway through KEGG orthologs, so not all of it need apply to this organism.
Class: Metabolism > Xenobiotics biodegradation and metabolism

## Reactions
* 4-Methylcatechol => 3-Methyl-cis,cis-hexadienedioate. 4-Methylcatechol + Oxygen <=> 3-Methyl-cis,cis-hexadienedioate (R05299, EC 1.13.11.1). Catalysed by catechol 1,2-dioxygenase: QA635_26015.
* 3-Methyl-cis,cis-hexadienedioate => 4-Methylmuconolactone. 4-Methylmuconolactone <=> 3-Methyl-cis,cis-hexadienedioate (R05300, EC 5.5.1.1). Catalysed by muconate cycloisomerase: QA635_26020.
* 3-Methyl-cis,cis-hexadienedioate <=> 3-Methylmuconolactone (R09229, EC 5.5.1.1). Catalysed by muconate cycloisomerase: QA635_26020.
* 2-Chloro-5-methylmaleylacetate => 5-Methylmaleylacetate. 2-Chloro-5-methylmaleylacetate + NADH + H+ <=> 5-Methylmaleylacetate + NAD+ + Hydrochloric acid (R09223, EC 1.3.1.32). Catalysed by maleylacetate reductase: QA635_03210, QA635_11340.
* 5-Methylmaleylacetate => 2-Methyl-3-oxoadipate. 5-Methylmaleylacetate + NADH + H+ <=> 2-Methyl-3-oxoadipate + NAD+ (R09224, EC 1.3.1.32). Catalysed by maleylacetate reductase: QA635_03210, QA635_11340.
